EMBL GEMs Dietzia alimentaria BP 27 1: Transport, Outer Membrane Porin
Organism: Dietzia alimentaria BP 27 1
23 reactions.
The model file names no subsystems; reactions are grouped by the subsystem or pathway that their identifiers have in BiGG, VMH, KEGG or MetaCyc, so a group may be only a fragment of its pathway.

reaction | equation | compartment | EC | gene rule | PMID
N-Acetyl-D-glucosamine transport via diffusion (extracellular to periplasm) | N-Acetyl-D-glucosamine [extracellular space] <-> N-Acetyl-D-glucosamine [periplasm] | several | - | - | -
Alpha-ketoglutarate transport via diffusion (extracellular to periplasm) | 2-Oxoglutarate [extracellular space] <-> 2-Oxoglutarate [periplasm] | several | - | - | -
Arsenite transport via diffusion (extracellular to periplasm) | Arsenite [extracellular space] <-> Arsenite [periplasm] | several | - | - | -
Cadmium (Cd+2) transport via diffusion (extracellular to periplasm) | Cadmium [extracellular space] <-> Cadmium [periplasm] | several | - | - | -
Choline transport via diffusion (extracellular to periplasm) | Choline [extracellular space] <-> Choline [periplasm] | several | - | - | -
Cobalt (Co+2) transport via diffusion (extracellular to periplasm) | Co2+ [extracellular space] <-> Co2+ [periplasm] | several | - | - | -
Decanoate transport via diffusion (extracellular to periplasm) | Decanoate (n-C10:0) [extracellular space] <-> Decanoate (n-C10:0) [periplasm] | several | - | - | -
Formaldehyde transport via diffusion (extracellular to periplasm) | Formaldehyde [extracellular space] <-> Formaldehyde [periplasm] | several | - | - | -
D-fructose transport via diffusion (extracellular to periplasm) | D-Fructose [extracellular space] <-> D-Fructose [periplasm] | several | - | - | -
Glucose transport via diffusion (extracellular to periplasm) | D-Glucose [extracellular space] <-> D-Glucose [periplasm] | several | - | - | -
Glycolate transport via diffusion (extracellular to periplasm) | Glycolate [extracellular space] <-> Glycolate [periplasm] | several | - | - | -
H2O transport via diffusion (extracellular to periplasm) | H2O [extracellular space] <-> H2O [periplasm] | several | - | none (spontaneous) | -
Mercury (Hg+2) transport via diffusion (extracellular to periplasm) | Hg2+ [extracellular space] <-> Hg2+ [periplasm] | several | - | - | -
L-histidine transport via diffusion (extracellular to periplasm) | L-Histidine [extracellular space] <-> L-Histidine [periplasm] | several | - | - | -
Magnesium (Mg+2) transport via diffusion (extracellular to periplasm) | Magnesium [extracellular space] <-> Magnesium [periplasm] | several | - | - | -
Ammonia transport via diffusion (extracellular to periplasm) | Ammonium [extracellular space] <-> Ammonium [periplasm] | several | - | none (spontaneous) | -
Octanoate transport via diffusion (extracellular to periplasm) | Octanoate (n-C8:0) [extracellular space] <-> Octanoate (n-C8:0) [periplasm] | several | - | - | -
L-proline transport via diffusion (extracellular to periplasm) | L-Proline [extracellular space] <-> L-Proline [periplasm] | several | - | - | -
Pyridoxamine transport via diffusion (extracellular) | Pyridoxamine [extracellular space] <-> Pyridoxamine [periplasm] | several | - | - | -
D-tartrate transport via diffusion (extracellular to periplasm) | D-tartrate [extracellular space] <-> D-tartrate [periplasm] | several | - | - | -
Taurine transport via diffusion (extracellular to periplasm) | Taurine [extracellular space] <-> Taurine [periplasm] | several | - | - | -
UMP transport via diffusion (extracellular to periplasm) | UMP [extracellular space] <-> UMP [periplasm] | several | - | - | -
Uracil transport via diffusion (extracellular to periplasm) | Uracil [extracellular space] <-> Uracil [periplasm] | several | - | - | -